One subsystem of AGORA2 Bacteroides sp D22, a genome-scale metabolic model of Bacteroides sp D22, version 2.01: 18 reactions and 19 genes.

1. N-acetylornithine carbamoyltransferase, EC 2.1.3.9
   N(2)-acetyl-L-ornithine + Carbamoyl phosphate -> N-Acetyl-L-citrulline + phosphate  (cytosol)
   Genes: 585544.3.peg.2920
   MetaNetX MNXR8742

2. acetylornithine transaminase, EC 2.6.1.11
   N(2)-acetyl-L-ornithine + 2-Oxoglutarate <-> 2-acetamido-5-oxopentanoate + L-glutamate  (cytosol)
   Genes: 585544.3.2953_7.peg
   MetaNetX MNXR30610

3. glutamate 5-kinase, EC 2.7.2.11
   ATP + L-glutamate -> ADP + L-Glutamate 5-phosphate  (cytosol)
   Genes: 585544.3.2922.peg
   MetaNetX MNXR32778

4. Glutamate-5-semialdehyde dehydrogenase, reversible, EC 1.2.1.41
   L-Glutamate 5-phosphate + H+ + NADPH <-> L-Glutamate 5-semialdehyde + NADP+ + phosphate  (cytosol)
   Genes: 585544.3.2921.peg
   MetaNetX MNXR2454

5. ornithine transacetylase, EC 2.3.1.35
   N(2)-acetyl-L-ornithine + L-glutamate <-> N-acetyl-L-glutamate(2-) + Ornithine  (cytosol)
   Genes: 585544.3.2043_17.peg
   MetaNetX MNXR32051

6. acetylglutamate kinase, EC 2.7.2.8
   N-acetyl-L-glutamate(2-) + ATP -> N-acetyl-L-gamma-glutamyl phosphate(3-) + ADP  (cytosol)
   Genes: 585544.3.peg.962
   MetaNetX MNXR382

7. putative succinylornthine synthesis (hypothetical reaction)
   Ornithine + Succinate -> H2O + N2-Succinyl-L-ornithine  (cytosol)

8. arginine decarboxylase, EC 4.1.1.19
   L-arginine + H+ -> agmatinium(2+) + CO2  (cytosol)
   Genes: 585544.3.peg.961
   MetaNetX MNXR778

9. Agmantine deiminase, EC 3.5.3.12
   agmatinium(2+) + H2O -> N-Carbamoylputrescine + Ammonium  (cytosol)
   Genes: 585544.3.peg.4547
   MetaNetX MNXR81576

10. N-Carbamoylputrescine amidase, EC 3.5.1.53
   H2O + 2 H+ + N-Carbamoylputrescine -> CO2 + Ammonium + Putrescine  (cytosol)
   Genes: 585544.3.peg.4548
   MetaNetX MNXR82011

11. L-Erythro-4-Hydroxyglutamate:2-Oxoglutarate Aminotransferase, EC 2.6.1.1
   2-Oxoglutarate + erythro-4-hydroxy-L-glutamate(1-) -> 4-hydroxy-2-oxoglutarate(2-) + L-glutamate  (cytosol)
   Genes: 585544.3.peg.2336 or 585544.3.peg.2923 or 585544.3.peg.3647 or 585544.3.peg.3675 or 585544.3.peg.4713 or 585544.3.peg.672
   MetaNetX MNXR33771

12. 2-dehydro-3-deoxy-phosphogluconate aldolase, EC 4.1.2.14
   4-hydroxy-2-oxoglutarate(2-) <-> glyoxylate + Pyruvate  (cytosol)
   Genes: 585544.3.peg.3288
   MetaNetX MNXR1487

13. methylthioadenosine nucleosidase, EC 3.2.2.16
   5-Methylthioadenosine + H2O -> 5-Methylthio-D-ribose + Adenine  (cytosol)
   Genes: 585544.3.peg.2018
   MetaNetX MNXR3638

14. L-ProlineNADP+ 5-oxidoreductase, EC 1.5.1.2
   NADP+ + L-proline <-> 1-Pyrroline-5-carboxylate + 2 H+ + NADPH  (cytosol)
   Genes: 585544.3.peg.2951
   MetaNetX MNXR7299

15. L-ProlineNAD+ 5-Oxidoreductase, EC 1.5.1.2, 1.5.99.8
   NAD+ + L-proline -> 1-Pyrroline-5-carboxylate + 2 H+ + NADH  (cytosol)
   Genes: 585544.3.peg.2951
   Rhea 14108; KEGG R01248; MetaNetX MNXR102303

16. Spermidine acetyltransferase, EC 2.3.1.57
   Acetyl-CoA + Spermidine -> N(1)-acetylspermidinium(2+) + CoA + H+  (cytosol)
   Genes: 585544.3.peg.4715
   MetaNetX MNXR104491

17. Spermidine acetyltransferase (N8), EC 2.3.1.57, 2.6.1.29
   Acetyl-CoA + Spermidine -> CoA + H+ + N(8)-acetylspermidinium(2+)  (cytosol)
   Genes: 585544.3.peg.4715
   MetaNetX MNXR104492

18. N-succinyl-L-citrulline desuccinylase (spontaneous)
   H2O + N-succinyl-L-citrulline -> L-citrulline + H+ + Succinate  (cytosol)

Genes: 585544.3.peg.962, 585544.3.peg.2920, 585544.3.2953_7.peg, 585544.3.peg.4547, 585544.3.peg.961, 585544.3.peg.3288, 585544.3.peg.2336, 585544.3.peg.2923, 585544.3.peg.3647, 585544.3.peg.3675, 585544.3.peg.4713, 585544.3.peg.672, 585544.3.2921.peg, 585544.3.2922.peg, 585544.3.peg.2018, 585544.3.peg.4548, 585544.3.2043_17.peg, 585544.3.peg.2951, 585544.3.peg.4715

Subsystem: Arginine and proline metabolism